Propanoate metabolism in Streptococcus parauberis KCTC 11980BP
Subsystem of AGORA2 Streptococcus parauberis KCTC 11980BP, a genome-scale metabolic model of Streptococcus parauberis KCTC 11980BP, version 2.01. It holds 9 reactions and 16 genes.

reaction | equation | compartment | EC | gene rule | PMID
Acetoacetyl Coenzyme A:Acetate Coa-Transferase | Acetoacetate + ATP + Coenzyme A -> Acetoacetyl-CoA + AMP + Diphosphate | cytosol | 6.2.1.16 | (WP_003108872.1 or RJ29_RS09410) and unknown gene | -
2-methylcitrate dehydratase | 2-methylcitrate(3-) -> (Z)-but-2-ene-1,2,3-tricarboxylate + Water | cytosol | 4.2.1.79 | RJ29_RS07000 or WP_004347306.1 | -
3-Oxopropanoate:NADP+ oxidoreductase (decarboxylating, CoA-acetylating) | Coenzyme A + 3-oxopropanoate + Nicotinamide adenine dinucleotide phosphate <-> proton + Malonyl-CoA + Nicotinamide adenine dinucleotide phosphate - reduced | cytosol | - | RJ29_RS02685 or WP_003108427.1 | -
Malonyl CoA pyruvate carboxytransferase | Malonyl-CoA + Pyruvate <-> Acetyl-CoA + Oxaloacetate | cytosol | - | WP_004234279.1 or RJ29_RS04945 | -
S 2 Methyl 3 oxopropanoyl CoA pyruvate carboxyltransferase | (S)-methylmalonyl-CoA(5-) + Pyruvate <-> Oxaloacetate + Propanoyl-CoA | cytosol | - | RJ29_RS04945 or WP_004234279.1 | -
Propanoyl-CoA:acetyl-CoA C-acyltransferase | choloyl-CoA(4-) + Propanoyl-CoA <-> 3alpha,7alpha,12alpha-trihydroxy-24-oxo-5beta-cholestan-26-oyl-CoA(4-) + Coenzyme A | cytosol | - | WP_003106915.1 or RJ29_RS05860 or WP_004235288.1 | -
Phosphate acetyltransferase | hydrogenphosphate + Propanoyl-CoA -> Coenzyme A + Propanoyl phosphate | cytosol | 2.3.1.8 | WP_003106802.1 or RJ29_RS08200 | -
Propionate kinase | ADP + Propanoyl phosphate <-> ATP + Propionate | cytosol | 2.7.2.1 | RJ29_RS06425 or WP_003108638.1 | -
2-Oxobutanoate formate lyase | 2-Oxobutanoate + Coenzyme A -> Formate + Propanoyl-CoA | cytosol | 2.3.1.54 | RJ29_RS06285 | -

Genes: WP_003108872.1, RJ29_RS09410, WP_004234279.1, RJ29_RS04945, RJ29_RS07000, WP_004347306.1, RJ29_RS02685, WP_003108427.1, RJ29_RS06285, RJ29_RS06425, WP_003108638.1, WP_003106915.1, RJ29_RS05860, WP_004235288.1, WP_003106802.1, RJ29_RS08200